A KEGG organism pathway
Organism: Lacticaseibacillus rhamnosus Lc 705 (Prokaryotes > Bacteria > Bacilli > Lacticaseibacillus)
The steps and any description are KEGG's general ones. This genome's genes are matched to them by orthology.

[Genes]
- ddlA (LC705_00147): D-alanine--D-alanine ligase [K01921; EC 6.3.2.4]
- alr (LC705_02541): Alanine racemase [K01775; EC 5.1.1.1]
- murF (LC705_02544): UDP-N-acetylmuramoyl-tripeptide--D-alanyl-D-alanine ligase [K01929; EC 6.3.2.10]
- mraY (LC705_01299): Phospho-N-acetylmuramoyl-pentapeptide-transferase [K01000; EC 2.7.8.13]
- murG (LC705_01301): UDP-N-acetylglucosamine--N-acetylmuramyl-(pentapeptide) pyrophosphoryl-undecaprenol N-acetylglucosamine transferase [K02563; EC 2.4.1.227]

Name of this pathway: Vancomycin resistance - Lacticaseibacillus rhamnosus Lc 705
KEGG pathway lrl01502
Class: Human Diseases > Drug resistance: antimicrobial
